One subsystem of 1778.15 (emmamglass/ProbioticsAndWomensHealth), a genome-scale metabolic model of Mycobacterium gordonae: 16 reactions and 47 genes.
The model file names no subsystems; reactions are grouped by the subsystem or pathway that their identifiers have in BiGG, VMH, KEGG or MetaCyc, so a group may be only a fragment of its pathway.
Gene identifiers with a prefix, such as mit:OCO_33630, appear to be sequence matches in KEGG and can belong to other species.

reaction | equation | compartment | EC | gene rule | PMID
Hydorogen-peroxide:hydrogen-peroxide oxidoreductase | 2 3-Hydroxyanthranilate + 4 O2 => 2 O2- + Cinnavalininate + 2 H2O2 + 2 H+ | cytosol | 1.11.1.21, 1.11.1.6 | mpa:MAP_1725c or mit:OCO_33630 or mshg:MSG_02749 or nfa:NFA_27070 or rsa:RSal33209_0845 or mthn:4412656_04451 or mshg:MSG_04711 or mrh:MycrhN_2091 | -
Indole-3-acetamide hydro-lyase | Indole-3-acetamide <=> 3-Indoleacetonitrile + H2O | cytosol | 4.2.1.84 | rva:Rvan_0451 or shy:SHJG_0832 | -
Tryptamine:Oxygen Oxidoreductase(Deaminating) | Tryptamine + H2O + O2 => NH3 + H2O2 + Indoleacetaldehyde | cytosol | 1.4.3.22, 1.4.3.4, 1.4.3.6 | mia:OCU_11590 or mft:XA26_34530 or mcx:BN42_41214 | -
Indole-3-acetaldehyde:NAD+ oxidoreductase | Indoleacetaldehyde + H2O + NAD <=> Indoleacetate + NADH + 2 H+ | cytosol | 1.2.1.3 | mkn:MKAN_09825 or mir:OCQ_12480 or mav:MAV_0713 or mrh:MycrhN_0082 or mll:B1R94_13695 or mmi:MMAR_0472 or msg:MSMEI_0320 or mia:OCU_11780 or rop:ROP_pROB01-04030 or mhad:B586_01640 or mkn:MKAN_22845 or mkn:MKAN_05790 | -
Indolepyruvate Decarboxylase | Indolepyruvate + H+ <=> CO2 + Indoleacetaldehyde | cytosol | 4.1.1.43, 4.1.1.74 | pgz:C2E15_15295 | -
Serotonin Oxidase | Serotonin + H2O + O2 => NH3 + H2O2 + 5-Hydroxyindoleacetaldehyde | cytosol | 1.4.3.4 | mia:OCU_11590 or mft:XA26_34530 or mcx:BN42_41214 | -
5-Hydroxyindoleacetaldehyde:NAD+ oxidoreductase | 5-Hydroxyindoleacetaldehyde + H2O + NAD <=> 5-Hydroxyindoleacetate + NADH + 2 H+ | cytosol | 1.2.1.3 | mkn:MKAN_09825 or mir:OCQ_12480 or mav:MAV_0713 or mrh:MycrhN_0082 or mll:B1R94_13695 or mmi:MMAR_0472 or msg:MSMEI_0320 or mia:OCU_11780 or rop:ROP_pROB01-04030 or mhad:B586_01640 or mkn:MKAN_22845 or mkn:MKAN_05790 | -
3-Hydroxykynurenamine:Oxygen Oxidoreductase(Deaminating)(Flavin-Containing) | 3-Hydroxykynurenamine + O2 => Quinoline-4,8-diol + NH3 + H2O2 | cytosol | 1.4.3.4 | mia:OCU_11590 or mft:XA26_34530 or mcx:BN42_41214 | -
5-Hydroxykynurenamine:Oxygen Oxidoreductase(Deaminating)(Flavin-Containing) | 5-Hydroxykynurenamine + O2 => Quinoline-4,6-diol + NH3 + H2O2 | cytosol | 1.4.3.4 | mia:OCU_11590 or mft:XA26_34530 or mcx:BN42_41214 | -
2-Amino-3-carboxymuconate semialdehyde carboxy-lyase | 2-Amino-3-carboxymuconate semialdehyde + H+ => 2-Aminomuconate semialdehyde + CO2 | cytosol | 4.1.1.45 | sld:T261_7860 or nre:BES08_20325 or tro:trd_1402 or swi:Swit_2313 or mcht:MCHIJ_22530 | -
Indole Acetamide Hydrolase | H2O + Indole-3-acetamide => NH3 + Indoleacetate | cytosol | 3.5.1.4 | mcx:BN42_50035 or mnv:MNVI_08360 or lagg:B0E33_10030 or vei:Veis_0353 or mjl:Mjls_5672 or mmi:MMAR_3673 or mcx:BN42_40883 or mkn:MKAN_06715 | -
Arylformamidase | N-Formylkynurenine + H2O <=> L-Kynurenine + Formate + H+ | cytosol | 3.5.1.9 | pnl:PNK_1420 or mpg:Theba_1320 or acry:AC20117_21255 or kgy:EHF36_12685 or bum:AXG89_32005 or boj:CBF45_12455 | -
Aryl-formylamine amidohydrolase | 5-Hydroxy-N-formylkynurenine + H2O <=> 5-Hydroxykynurenine + Formate + H+ | cytosol | 3.5.1.9 | pnl:PNK_1420 or mpg:Theba_1320 or acry:AC20117_21255 or kgy:EHF36_12685 or bum:AXG89_32005 or boj:CBF45_12455 | -
N-Formylanthranilate amidohydrolase | Formylanthranilate + H2O <=> Anthranilate + Formate + H+ | cytosol | 3.5.1.9 | pnl:PNK_1420 or mpg:Theba_1320 or acry:AC20117_21255 or kgy:EHF36_12685 or bum:AXG89_32005 or boj:CBF45_12455 | -
2-Oxoadipate Dehydrogenase Complex | NAD + CoA + 2-Oxoadipate <=> NADH + CO2 + Glutaryl-CoA | cytosol | 1.2.4.2, 1.8.1.4, 2.3.1.61 | bsd:BLASA_3982 | -
2-Aminomuconate Aminohydrolase | o-Aminomuconate + H2O => 4-Oxalocrotonate + NH3 | cytosol | 3.5.99.5 | sufl:FIL70_14010 | -

Genes: mkn:MKAN_09825, mir:OCQ_12480, mav:MAV_0713, mrh:MycrhN_0082, mll:B1R94_13695, mmi:MMAR_0472, msg:MSMEI_0320, mia:OCU_11780, rop:ROP_pROB01-04030, mhad:B586_01640, mkn:MKAN_22845, mkn:MKAN_05790, mpa:MAP_1725c, mit:OCO_33630, mshg:MSG_02749, nfa:NFA_27070, rsa:RSal33209_0845, mthn:4412656_04451, mshg:MSG_04711, mrh:MycrhN_2091, rva:Rvan_0451, shy:SHJG_0832, mia:OCU_11590, mft:XA26_34530, mcx:BN42_41214, sld:T261_7860, nre:BES08_20325, tro:trd_1402, swi:Swit_2313, mcht:MCHIJ_22530, mcx:BN42_50035, mnv:MNVI_08360, lagg:B0E33_10030, vei:Veis_0353, mjl:Mjls_5672, mmi:MMAR_3673, mcx:BN42_40883, mkn:MKAN_06715, pnl:PNK_1420, mpg:Theba_1320, acry:AC20117_21255, kgy:EHF36_12685, bum:AXG89_32005, boj:CBF45_12455, pgz:C2E15_15295, bsd:BLASA_3982, sufl:FIL70_14010

Subsystem: Tryptophan metabolism